# Cardiolipin Biosynthesis CL(11:0/15:0/17:0/21:0) (SMP0184363)

Organism: Homo sapiens
Category: Metabolite Pathway / Metabolic

## Description
Cardiolipin (CL) is an important component of the inner mitochondrial membrane where it constitutes about 20% of the total lipid composition. It is essential for the optimal function of numerous enzymes that are involved in mitochondrial energy metabolism (Wikipedia). Cardiolipin biosynthesis occurs mainly in the mitochondria, but there also exists an alternative synthesis route for CDP-diacylglycerol that takes place in the endoplasmic reticulum. This second route may supplement this pathway. All membrane-localized enzymes are coloured dark green in the image. First, dihydroxyacetone phosphate (or glycerone phosphate) from glycolysis is used by the cytosolic enzyme glycerol-3-phosphate dehydrogenase [NAD(+)] to synthesize sn-glycerol 3-phosphate. Second, the mitochondrial outer membrane enzyme glycerol-3-phosphate acyltransferase esterifies an acyl-group to the sn-1 position of sn-glycerol 3-phosphate to form 1-acyl-sn-glycerol 3-phosphate (lysophosphatidic acid or LPA). Third, the enzyme 1-acyl-sn-glycerol-3-phosphate acyltransferase converts LPA into phosphatidic acid (PA or 1,2-diacyl-sn-glycerol 3-phosphate) by esterifying an acyl-group to the sn-2 position of the glycerol backbone. PA is then transferred to the inner mitochondrial membrane to continue cardiolipin synthesis. Fourth, magnesium-dependent phosphatidate cytidylyltransferase catalyzes the conversion of PA into CDP-diacylglycerol. Fifth, CDP-diacylglycerol--glycerol-3-phosphate 3-phosphatidyltransferase synthesizes phosphatidylglycerophosphate (PGP). Sixth, phosphatidylglycerophosphatase and protein-tyrosine phosphatase dephosphorylates PGP to form phosphatidylglycerol (PG). Last, cardiolipin synthase catalyzes the synthesis of cardiolipin by transferring a phosphatidyl group from a second CDP-diacylglycerol to PG. It requires a divalent metal cation cofactor.

## References
PMID 16678169, PMID 21173190, PMID 22409430, PMID 18238778, PMID 16460752, PMID 24549054, PMID 7772607, PMID 14702039, PMID 17974005